Pathway: Starch and sucrose metabolism - Blochmannia endosymbiont of Polyrhachis (Hedomyrma) turneri 675
KEGG pathway bed00500
Organism: Blochmannia endosymbiont of Polyrhachis (Hedomyrma) turneri 675 (Prokaryotes > Bacteria > Enterobacteria > Blochmanniella)
Genes are placed on KEGG's reference pathway by orthology. The organism may not use every step.
Class: Metabolism > Carbohydrate metabolism

## Reactions
- D-Glucose 1-phosphate => UDP-glucose. UTP + D-Glucose 1-phosphate <=> Diphosphate + UDP-glucose (R00289, EC 2.7.7.9). Catalysed by UTP--glucose-1-phosphate uridylyltransferase: galU (BTURN675_427).
- D-Glucose 1-phosphate <=> D-Glucose 6-phosphate (R08639, EC 5.4.2.2). Catalysed by phosphoglucomutase: pgm (BTURN675_318).
- D-Glucose 6-phosphate <=> D-Fructose 6-phosphate (R00771, EC 5.3.1.9). Catalysed by glucose-6-phosphate isomerase: pgi (BTURN675_632).
